One subsystem of AGORA2 Enterococcus faecium 7330884 2, a genome-scale metabolic model of Enterococcus faecium 7330884 2, version 2.01: 9 reactions and 10 genes.

reaction | equation | compartment | EC | gene rule | PMID
acyl-carrier protein synthase | apoprotein + CoA -> acyl carrier protein + H+ + adenosine 3,5-bismonophosphate(4-) | cytosol | 2.7.8.7 | SEM_RS04080 | -
2-dehydropantoate 2-reductase | 2-Dehydropantoate + H+ + NADPH -> NADP+ + (R)-Pantoate | cytosol | 1.1.1.169 | 1157423.3.2036.peg or 1157423.3.2389.peg | -
Pantothenate Kinase | ATP + (R)-Pantothenate -> D-4-Phosphopantothenate + ADP + H+ | cytosol | 2.7.1.33 | 1157423.3.45_7.peg | -
Phosphopantothenate-Cysteine Ligase | D-4-Phosphopantothenate + ATP + L-cysteine -> N-((R)-4-Phosphopantothenoyl)-L-cysteine + AMP + H+ + Diphosphate | cytosol | 6.3.2.-, 6.3.2.5 | SEM_RS12870 or SEM_RS12865 | -
Phosphopantothenoylcysteine Decarboxylase | N-((R)-4-Phosphopantothenoyl)-L-cysteine + H+ -> CO2 + Pantetheine 4-phosphate | cytosol | 4.1.1.36 | 1157423.3.1995.peg | -
Phosphopantetheine Adenylyltransferase (Ec 2.7.7.3) | ATP + H+ + Pantetheine 4-phosphate -> Dephospho-CoA + Diphosphate | cytosol | - | 1157423.3.1516_15.peg | -
Dephospho Coenzyme A Kinase | ATP + Dephospho-CoA -> ADP + CoA + H+ | cytosol | 2.7.1.24 | 1157423.3.1219_12.peg | -
ATP:Pantothenate 4-Phosphotransferase | ATP + pantetheine <-> ADP + H+ + Pantetheine 4-phosphate | cytosol | 2.7.1.33 | 1157423.3.45_7.peg | -
(R)-4-Phosphopantothenate:L-Cysteine Ligase Ec:6.3.2.5 | D-4-Phosphopantothenate + CTP + L-cysteine -> N-((R)-4-Phosphopantothenoyl)-L-cysteine + CMP + H+ + Diphosphate | cytosol | 6.3.2.5 | 1157423.3.1994.peg | -

Genes: SEM_RS04080, 1157423.3.1219_12.peg, 1157423.3.2036.peg, 1157423.3.2389.peg, 1157423.3.45_7.peg, 1157423.3.1995.peg, SEM_RS12870, SEM_RS12865, 1157423.3.1516_15.peg, 1157423.3.1994.peg

Subsystem: CoA synthesis